Methane metabolism in Butyrivibrio sp. INlla14
Subsystem of 1520808.0 (lanl/friendlyNets), a genome-scale metabolic model of Butyrivibrio sp. INlla14. It holds 4 reactions and 6 genes.
The model file names no subsystems; reactions are grouped by the subsystem or pathway that their identifiers have in BiGG, VMH, KEGG or MetaCyc, so a group may be only a fragment of its pathway.

reaction | equation | compartment | EC | gene rule | PMID
S-(hydroxymethyl)glutathione synthase | Formaldehyde + GSH ⇌ S-(Hydroxymethyl)glutathione | cytosol | 4.4.1.22 | - | -
ATP:D-fructose-6-phosphate 1-phosphotransferase | D-fructose-6-phosphate + ATP → D-fructose-1,6-bisphosphate + ADP + H+ | cytosol | 2.7.1.11 | SCY23408.1 or SCY29253.1 or SCY13138.1 or SCY19997.1 | -
D-Fructose-1,6-bisphosphate 1-phosphohydrolase | H2O + D-fructose-1,6-bisphosphate → Phosphate + D-fructose-6-phosphate | cytosol | 3.1.3.11 | SCX97149.1 | -
D-fructose-1,6-bisphosphate D-glyceraldehyde-3-phosphate-lyase (glycerone-phosphate-forming) | D-fructose-1,6-bisphosphate ⇌ Glycerone-phosphate + Glyceraldehyde3-phosphate | cytosol | 4.1.2.13 | SCX89737.1 | -